One subsystem of 1496.3079.PATRIC.KEGGprot.bhi (csbl/cdifficile_diet_interactions), a genome-scale metabolic model of an organism or community that the file does not name: 7 reactions and 18 genes.
The model file names no subsystems; reactions are grouped by the subsystem or pathway that their identifiers have in BiGG, VMH, KEGG or MetaCyc, so a group may be only a fragment of its pathway.
Gene identifiers with a prefix, such as cdf:CD630_21680, appear to be sequence matches in KEGG and can belong to other species.

1. Hydroxylamine Reductase (Nadh), EC 1.7.1.10, 1.7.99.1
   Hydroxylamine + NADH + 2 H+ => H2O + NAD + NH3  (cytosol)
   Genes: cdf:CD630_21680

2. reduced ferredoxin:dinitrogen oxidoreductase (ATP-hydrolysing), EC 1.18.6.1
   N2 + 16 H2O + 16 ATP + 8 Reducedferredoxin <=> H2 + 16 ADP + 16 Phosphate + 2 NH3 + 6 H+ + 8 Oxidizedferredoxin  (cytosol)
   Genes: metf:CFE53_03355 or mzi:HWN40_01995

3. Ferredoxin--Nitrite Reductase, EC 1.7.7.1
   7 H+ + Nitrite + 6 Reducedferredoxin <=> 2 H2O + NH3 + 6 Oxidizedferredoxin  (cytosol)
   Genes: cdf:CD630_24310

4. ATP:carbamate phosphotransferase, EC 2.7.2.2
   Carbamate + ATP <=> ADP + Carbamoylphosphate  (cytosol)
   Genes: cdf:CD630_35900 or cdf:CD630_35880 or haxi:HAALTHF_04080n or cdf:CD630_35890 or ctc:CTC_01706 or cdf:CD630_35910

5. Nitrile aminohydrolase, EC 3.5.5.1, 3.5.5.2, 3.5.5.5
   R-CN + 2 H2O <=> NH3 + Carboxylic acid  (cytosol)
   Genes: lrs:PX52LOC_04805 or cdf:CD630_28420

6. ethylnitronate:oxygen 2-oxidoreductase (nitrite-forming), EC 1.13.12.16
   Ethylnitronate + O2 + H+ + FMNH2 <=> H2O + FMN + Acetaldehyde + Nitrite  (cytosol)
   Genes: pdc:CDIF630_02349 or amij:EQM06_11510

7. ammonium-hydroxide:NADP+ oxidoreductase, EC 1.7.1.4
   Nitrite + 3 NADH + 4 H+ => NH4OH + H2O + 3 NAD  (cytosol)
   Genes: cad:Curi_c17840 or fva:FV113G1_06790 or ctc:CTC_02521 or cbj:H04402_01403

Subsystem: Nitrogen metabolism